Pseudomonas_E_iridis_S37_bc32_testmultiplegenomes (TheMEMOLab/SalmonMicrobialGenomeAtlas_SMGA): Purine synthesis
Organism: an organism or community that the file does not name
14 reactions and 12 genes.

1. adenylsuccinate lyase, EC 4.3.2.2
   N6-(1,2-Dicarboxyethyl)-AMP ⇌ AMP + Fumarate  (cytosol)
   Genes: Pseudomonas_E_iridis_S37_bc32__testmultiplegenomes.RAST.CDS.1404 or Pseudomonas_E_iridis_S37_bc32__testmultiplegenomes.RAST.CDS.1404

2. adenylosuccinate lyase, EC 4.3.2.2
   (S)-2-[5-Amino-1-(5-phospho-D-ribosyl)imidazole-4-carboxamido]succinate ⇌ 5-Amino-1-(5-Phospho-D-ribosyl)imidazole-4-carboxamide + Fumarate  (cytosol)
   Genes: Pseudomonas_E_iridis_S37_bc32__testmultiplegenomes.RAST.CDS.1404

3. Phosphoribosylaminoimidazolecarboxamide Formyltransferase, EC 2.1.2.3
   10-Formyltetrahydrofolate + 5-Amino-1-(5-Phospho-D-ribosyl)imidazole-4-carboxamide ⇌ 5-Formamido-1-(5-phospho-D-ribosyl)imidazole-4-carboxamide + 5,6,7,8-Tetrahydrofolate  (cytosol)
   Genes: Pseudomonas_E_iridis_S37_bc32__testmultiplegenomes.RAST.CDS.4301

4. IMP Cyclohydrolase, EC 2.1.2.3, 3.5.4.10
   H2O + IMP ⇌ 5-Formamido-1-(5-phospho-D-ribosyl)imidazole-4-carboxamide  (cytosol)
   Genes: Pseudomonas_E_iridis_S37_bc32__testmultiplegenomes.RAST.CDS.4301

5. 1-(5-Phosphoribosyl)-5-amino-4-imidazolecarboxamide:pyrophosphate phosphoribosyltransferase
   5-Amino-4-imidazolecarboxyamide + 5-Phospho-alpha-D-ribose 1-diphosphate → 5-Amino-1-(5-Phospho-D-ribosyl)imidazole-4-carboxamide + H+ + Diphosphate  (cytosol)
   Genes: Pseudomonas_E_iridis_S37_bc32__testmultiplegenomes.RAST.CDS.3067

6. phosphoribosylaminoimidazole carboxylase (mutase rxn), EC 5.4.99.18
   5-amino-1-(5-phospho-D-ribosyl)imidazole-4-carboxylate ⇌ 5-phosphoribosyl-5-carboxyaminoimidazole  (cytosol)
   Genes: Pseudomonas_E_iridis_S37_bc32__testmultiplegenomes.RAST.CDS.5064

7. Glutamine Phosphoribosyldiphosphate Amidotransferase, EC 2.4.2.14
   L-glutamine + H2O + 5-Phospho-alpha-D-ribose 1-diphosphate → L-glutamate + Diphosphate + 5-Phospho-beta-D-ribosylamine  (cytosol)
   Genes: Pseudomonas_E_iridis_S37_bc32__testmultiplegenomes.RAST.CDS.2967

8. phosphoribosylglycinamide synthetase
   ATP + Glycine + 5-Phospho-beta-D-ribosylamine → ADP + N1-(5-Phospho-D-ribosyl)glycinamide + H+ + phosphate  (cytosol)
   Genes: Pseudomonas_E_iridis_S37_bc32__testmultiplegenomes.RAST.CDS.4302

9. phosphoribosylglycinamide formyltransferase, irreversible
   10-Formyltetrahydrofolate + N1-(5-Phospho-D-ribosyl)glycinamide → N2-Formyl-N1-(5-phospho-D-ribosyl)glycinamide + H+ + 5,6,7,8-Tetrahydrofolate  (cytosol)
   Genes: Pseudomonas_E_iridis_S37_bc32__testmultiplegenomes.RAST.CDS.3282

10. Phosphoribosylformylglycinamidine Synthase, EC 6.3.5.3
   ATP + N2-Formyl-N1-(5-phospho-D-ribosyl)glycinamide + L-glutamine + H2O → ADP + 2-(Formamido)-N1-(5-phospho-D-ribosyl)acetamidine + L-glutamate + H+ + phosphate  (cytosol)
   Genes: Pseudomonas_E_iridis_S37_bc32__testmultiplegenomes.RAST.CDS.3909 and Pseudomonas_E_iridis_S37_bc32__testmultiplegenomes.RAST.CDS.3909

11. phosphoribosylaminoimidazole synthase, EC 6.3.3.1
   ATP + 2-(Formamido)-N1-(5-phospho-D-ribosyl)acetamidine → ADP + 5-amino-1-(5-phospho-D-ribosyl)imidazole + 2 H+ + phosphate  (cytosol)
   Genes: Pseudomonas_E_iridis_S37_bc32__testmultiplegenomes.RAST.CDS.3281

12. phosphoribosylaminoimidazole carboxylase, EC 6.3.4.18
   5-amino-1-(5-phospho-D-ribosyl)imidazole + ATP + Bicarbonate → 5-phosphoribosyl-5-carboxyaminoimidazole + ADP + H+ + phosphate  (cytosol)
   Genes: Pseudomonas_E_iridis_S37_bc32__testmultiplegenomes.RAST.CDS.5065

13. GAR transformylase-T, EC 2.1.2, 2.1.2.-
   ATP + Formate + N1-(5-Phospho-D-ribosyl)glycinamide → ADP + N2-Formyl-N1-(5-phospho-D-ribosyl)glycinamide + H+ + phosphate  (cytosol)
   Genes: Pseudomonas_E_iridis_S37_bc32__testmultiplegenomes.RAST.CDS.3895

14. phosphoribosylaminoimidazolesuccinocarboxamide synthase, EC 6.3.2.6
   5-amino-1-(5-phospho-D-ribosyl)imidazole-4-carboxylate + L-aspartate + ATP → (S)-2-[5-Amino-1-(5-phospho-D-ribosyl)imidazole-4-carboxamido]succinate + ADP + H+ + phosphate  (cytosol)
   Genes: Pseudomonas_E_iridis_S37_bc32__testmultiplegenomes.RAST.CDS.3548

Genes: Pseudomonas_E_iridis_S37_bc32__testmultiplegenomes.RAST.CDS.1404, Pseudomonas_E_iridis_S37_bc32__testmultiplegenomes.RAST.CDS.3067, Pseudomonas_E_iridis_S37_bc32__testmultiplegenomes.RAST.CDS.4301, Pseudomonas_E_iridis_S37_bc32__testmultiplegenomes.RAST.CDS.5065, Pseudomonas_E_iridis_S37_bc32__testmultiplegenomes.RAST.CDS.5064, Pseudomonas_E_iridis_S37_bc32__testmultiplegenomes.RAST.CDS.3282, Pseudomonas_E_iridis_S37_bc32__testmultiplegenomes.RAST.CDS.3895, Pseudomonas_E_iridis_S37_bc32__testmultiplegenomes.RAST.CDS.2967, Pseudomonas_E_iridis_S37_bc32__testmultiplegenomes.RAST.CDS.4302, Pseudomonas_E_iridis_S37_bc32__testmultiplegenomes.RAST.CDS.3281, Pseudomonas_E_iridis_S37_bc32__testmultiplegenomes.RAST.CDS.3548, Pseudomonas_E_iridis_S37_bc32__testmultiplegenomes.RAST.CDS.3909